Glycine, serine, alanine, and threonine metabolism in Cronobacter sakazakii ATCC BAA-894
Subsystem of AGORA 1.03 Cronobacter sakazakii ATCC BAA-894, a genome-scale metabolic model of Cronobacter sakazakii ATCC BAA-894. It holds 21 reactions and 30 genes.

reaction | equation | compartment | EC | gene rule | PMID
ASPKi: aspartate kinase, irreversible | L-aspartate(1-) + ATP => 4-Phospho-L-aspartate + ADP | cytosol | - | 290339.8.peg.2960 or 290339.8.peg.3394 or 290339.8.peg.60 | -
ASAD: aspartate-semialdehyde dehydrogenase | L-Aspartate 4-semialdehyde + Nicotinamide adenine dinucleotide phosphate + hydrogenphosphate <=> 4-Phospho-L-aspartate + proton + Nicotinamide adenine dinucleotide phosphate - reduced | cytosol | 1.2.1.11 | 290339.8.peg.3835 | -
CHOLD: choline dehydrogenase | Choline + Nicotinamide adenine dinucleotide => betaine aldehyde + proton + Nicotinamide adenine dinucleotide - reduced | cytosol | 1.1.1, 1.1.1.1 | g.683.peg.374 or (g.683.peg.376 or g.683.peg.456 or g.683.peg.2833 or g.683.peg.2484 or g.683.peg.2616 or g.683.peg.391 or g.683.peg.2216) | -
BETALDHx: betaine-aldehyde dehydrogenase | betaine aldehyde + Water + Nicotinamide adenine dinucleotide => glycine betaine + 2 proton + Nicotinamide adenine dinucleotide - reduced | cytosol | 1.2.1.8 | g.683.peg.4 | -
BETALDHy: betaine-aldehyde dehydrogenase | betaine aldehyde + Water + Nicotinamide adenine dinucleotide phosphate => glycine betaine + 2 proton + Nicotinamide adenine dinucleotide phosphate - reduced | cytosol | 1.2.1.8 | g.683.peg.4 | -
HSDx: homoserine dehydrogenase (NADH) | L-homoserine + Nicotinamide adenine dinucleotide <=> L-Aspartate 4-semialdehyde + proton + Nicotinamide adenine dinucleotide - reduced | cytosol | - | 290339.8.peg.2960 or 290339.8.peg.3394 | -
HSDy: homoserine dehydrogenase (NADPH) | L-homoserine + Nicotinamide adenine dinucleotide phosphate <=> L-Aspartate 4-semialdehyde + proton + Nicotinamide adenine dinucleotide phosphate - reduced | cytosol | 1.1.1.3 | 290339.8.peg.2960 or 290339.8.peg.3394 | -
HSK: homoserine kinase | ATP + L-homoserine => ADP + proton + O-phosphonato-L-homoserine(2-) | cytosol | 2.7.1.39 | 290339.8.peg.2959 | -
THRS: Threonine Synthase | Water + O-phosphonato-L-homoserine(2-) => hydrogenphosphate + L-threonine | cytosol | 4.2.3.1 | 290339.8.peg.2958 | -
THRAi: Threonine aldolase | L-threonine => acetaldehyde + Glycine | cytosol | - | 290339.8.peg.2195 | -
GCCa: glycine-cleavage complex | Glycine + proton + Lipoylprotein => S-Aminomethyldihydrolipoylprotein + carbon dioxide | cytosol | 1.4.4.2 | g.683.peg.3489 | -
GCCb: glycine cleavage complex | S-Aminomethyldihydrolipoylprotein + 5,6,7,8-Tetrahydrofolate => Dihydrolipolprotein + 5,10-Methylenetetrahydrofolate + Ammonium | cytosol | 2.1.2.10 | (g.683.peg.3596 and g.683.peg.3620) or g.683.peg.3293 | -
GCCc: glycine-cleavage complex | Dihydrolipolprotein + Nicotinamide adenine dinucleotide => proton + Lipoylprotein + Nicotinamide adenine dinucleotide - reduced | cytosol | 1.8.1.4 | g.683.peg.2386 or (g.683.peg.3620 and g.683.peg.3489) or (unknown gene and g.683.peg.3620 and unknown gene) | -
GHMT2r: Glycine Hydroxymethyltransferase, Reversible | L-serine + 5,6,7,8-Tetrahydrofolate <=> Glycine + Water + 5,10-Methylenetetrahydrofolate | cytosol | 2.1.2.1 | 290339.8.peg.628 | -
GLYAT: glycine C-acetyltransferase | Acetyl-CoA + Glycine <=> L-2-amino-3-oxobutanoic acid + Coenzyme A | cytosol | 2.3.1.29, 2.3.1.37 | 290339.8.peg.3652 | -
THRD: L-threonine dehydrogenase | Nicotinamide adenine dinucleotide + L-threonine => L-2-amino-3-oxobutanoic acid + proton + Nicotinamide adenine dinucleotide - reduced | cytosol | 1.1.1.103 | 290339.8.peg.3653 | -
THRD_L: L-Threonine Deaminase | L-threonine => 2-Oxobutanoate + Ammonium | cytosol | 4.3.1.19 | 290339.8.peg.3364 | -
PGCDr: 3-Phospho-D-glycerateNAD+ 2-oxidoreductase | 3-Phospho-D-glycerate + Nicotinamide adenine dinucleotide <=> 3-phosphonatooxypyruvate(3-) + proton + Nicotinamide adenine dinucleotide - reduced | cytosol | - | 290339.8.peg.3514 or 290339.8.peg.380 | -
PSERT: Phosphoserine Transaminase | 3-phosphonatooxypyruvate(3-) + L-glutamate(1-) => 2-Oxoglutarate + O-Phospho-L-serine | cytosol | 2.6.1.52 | 290339.8.peg.2166 | -
PSP_L: Phosphoserine Phosphatase (L-Serine) | Water + O-Phospho-L-serine => hydrogenphosphate + L-serine | cytosol | 3.1.3.3 | 290339.8.peg.2988 | -
CYSTS2: L-Serine hydro-lyase (adding homocysteine) | Hydrogen sulfide + L-serine => L-cysteine + Water | cytosol | - | g.683.peg.1782 | -